Tryptophan metabolism in Homo sapiens
Subsystem of blankName (saracardoso/Metabolic_Models), a genome-scale metabolic model of Homo sapiens. It holds 14 reactions and 19 genes.

reaction | equation | compartment | EC | gene rule | PMID
MAR03164 | crotonyl-CoA + H2O -> (S)-3-hydroxybutyryl-CoA | mitochondria | 4.2.1.17 | HADHA and EHHADH and ECHS1 | 1735445, 8012501, 8188243, 13295248
MAR03166 | (S)-3-hydroxybutyryl-CoA + NAD+ -> acetoacetyl-CoA + H+ + NADH | mitochondria | 1.1.1.35, 1.1.1.211 | HSD17B10 and HADHA and HADH | 10231530, 10329704, 1651711, 1735445, 6773478, 7150615, 8188243, 8687463, 9553139, 8687463, 10231530
MAR03885 | acetoacetyl-CoA + CoA <-> 2 acetyl-CoA | mitochondria | 2.3.1.9 | ACAT1 | 10064897, 10806397, 1121274, 11330060, 15733928, 1679347, 16927236, 17236799, 1735445, 1979337, 3194209, 6131897, 6378901, 7911016, 8241273, 3709573
MAR04250 | 2-amino-3-carboxymuconate semialdehyde -> H+ + H2O + quinolinate | cytosol | - | - | - Closed in the default model.
MAR08091 | 3-hydroxy-L-kynurenine + H+ -> 3-hydroxykynurenamine + CO2 | cytosol | 4.1.1.28 | DDC | - Closed in the default model.
MAR08092 | 3-hydroxykynurenamine + O2 -> 4,8-dihydroxyquinoline + H+ + H2O2 + NH3 | cytosol | 1.4.3.4 | MAOB or MAOA | - Closed in the default model.
MAR08563 | H2O + indole-3-acetaldehyde + NAD+ -> 2 H+ + indoleacetate + NADH | mitochondria | 1.2.1.4, 1.2.1.5 | ALDH2 or ALDH1B1 or ALDH7A1 | - Closed in the default model.
MAR08564 | AKG + kynurenine -> 4-(2-aminophenyl)-2,4-dioxobutanoate + glutamate | cytosol | 2.6.1.7 | AADAT or KYAT3 or KYAT1 | - Closed in the default model.
MAR08565 | 4-(2-aminophenyl)-2,4-dioxobutanoate -> 4-hydroxy-2-quinolinecarboxylic acid + H2O | cytosol | - | - | - Closed in the default model.
MAR08566 | H+ + melatonin + NADPH + O2 -> 6-hydroxymelatonin + H2O + NADP+ | cytosol | 1.14.14.1 | CYP1B1 or CYP1A1 or CYP1A2 or CYP2C19 | - Closed in the default model.
RE2426C | H2O + melatonin -> 6-hydroxymelatonin + 2 H+ | cytosol | 3.4.21.59 | - | 12044950 Closed in the default model.
RE2439C | 4 H+ + 3 melatonin + 4 O2- -> 3 formyl-N-acetyl-5-methoxykynurenamine + 2 H2O | cytosol | 2.5.1.18 | - | 12044950
RE2601C | H2O + melatonin -> H+ + melatonin radical | cytosol | 3.4.15.1 | - | 12044950 Closed in the default model.
RE2746C | melatonin radical -> cyclic-3-hydroxymelatonin + H+ | cytosol | - | - | 12044950 Closed in the default model.